Transport, periplasmatic in Escherichia coli ETEC H10407 (part 1 of 6)
Subsystem of AGORA2 Escherichia coli ETEC H10407, a genome-scale metabolic model of Escherichia coli ETEC H10407, version 2.01. It holds 1168 reactions.

- 1,5-Diaminopentane [extracellular space] <-> 1,5-Diaminopentane [periplasm]. 1,5-Diaminopentane diffusion extracellular to periplasm, no gene assigned.
- 1,5-Diaminopentane [cytosol] + proton [periplasm] + L-lysine [periplasm] <-> 1,5-Diaminopentane [periplasm] + proton [cytosol] + L-lysine [cytosol]. Lysine/Cadaverine antiporter, periplasmatic, no gene assigned.
- proton [periplasm] + L-lysine [periplasm] <-> proton [cytosol] + L-lysine [cytosol]. L-lysine reversible transport via proton symport, periplasmatic, no gene assigned.
- proton [periplasm] + L-lysine [cytosol] -> proton [cytosol] + L-lysine [periplasm]. L-lysine transport out via proton antiport (cytoplasm to extracellular), periplasmatic, no gene assigned.
- L-lysine [extracellular space] <-> L-lysine [periplasm]. L-lysine diffusion extracellular to periplasm, no gene assigned.
- 1,5-Diaminopentane [cytosol] -> 1,5-Diaminopentane [periplasm]. 1,5-Diaminopentane (cadaverine) export, periplasmatic, no gene assigned.
- 1-hydroxy S-ibuprofen-glucuronide [extracellular space] <-> 1-hydroxy S-ibuprofen-glucuronide [periplasm]. 1-hydroxy S-ibuprofen-glucuronide diffusion extracellular to periplasm, no gene assigned.
- 1-hydroxy S-ibuprofen-glucuronide [periplasm] + proton [periplasm] -> 1-hydroxy S-ibuprofen-glucuronide [cytosol] + proton [cytosol]. Glucuronate transport in via proton symport (in),1-hydroxy S-ibuprofen-glucuronide, periplasmatic, no gene assigned.
- 1-hydroxy S-ibuprofen [cytosol] -> 1-hydroxy S-ibuprofen [periplasm]. beta-glucuronidase reaction product export,1-hydroxy S-ibuprofen, periplasmatic, no gene assigned.
- 1-hydroxy S-ibuprofen [extracellular space] <-> 1-hydroxy S-ibuprofen [periplasm]. 1-hydroxy S-ibuprofen diffusion extracellular to periplasm, no gene assigned.
- 1-OH-midazolam-glucuronide [extracellular space] <-> 1-OH-midazolam-glucuronide [periplasm]. 1-OH-midazolam-glucuronide diffusion extracellular to periplasm, no gene assigned.
- 1-OH-midazolam-glucuronide [periplasm] + proton [periplasm] -> 1-OH-midazolam-glucuronide [cytosol] + proton [cytosol]. Glucuronate transport in via proton symport 1-OH-midazolam-glucuronide, periplasmatic, no gene assigned.
- 1-OH-midazolam [cytosol] -> 1-OH-midazolam [periplasm]. beta-glucuronidase reaction product export 1-OH-midazolam, periplasmatic, no gene assigned.
- 1-OH-midazolam [extracellular space] <-> 1-OH-midazolam [periplasm]. 1-OH-midazolam diffusion extracellular to periplasm, no gene assigned.
- 2-Dehydro-3-deoxy-D-gluconate [extracellular space] <-> 2-Dehydro-3-deoxy-D-gluconate [periplasm]. 2-Dehydro-3-deoxy-D-gluconate diffusion extracellular to periplasm, no gene assigned.
- 2-Dehydro-3-deoxy-D-gluconate [periplasm] + proton [periplasm] <-> 2-Dehydro-3-deoxy-D-gluconate [cytosol] + proton [cytosol]. 2-dehydro-3-deoxy-D-gluconate transport via proton symport, reversible, periplasmatic, no gene assigned.
- 2-Demethylmenaquinone 8 [extracellular space] <-> 2-Demethylmenaquinone 8 [periplasm]. 2-Demethylmenaquinone 8 diffusion extracellular to periplasm, no gene assigned.
- 2-Demethylmenaquinone 8 [periplasm] + ATP [cytosol] + Water [cytosol] -> 2-Demethylmenaquinone 8 [cytosol] + ADP [cytosol] + proton [cytosol] + hydrogenphosphate [cytosol]. 2-Demethylmenaquinone 8 uptake via ABC transporter, periplasmatic, no gene assigned.
- 2-hydroxy-atorvastatin-acyl-glucuronide [extracellular space] <-> 2-hydroxy-atorvastatin-acyl-glucuronide [periplasm]. 2-hydroxy-atorvastatin-acyl-glucuronide diffusion extracellular to periplasm, no gene assigned.
- 2-hydroxy-atorvastatin-acyl-glucuronide [periplasm] + proton [periplasm] -> 2-hydroxy-atorvastatin-acyl-glucuronide [cytosol] + proton [cytosol]. Glucuronate transport in via proton symport 2-hydroxy-atorvastatin-acyl-glucuronide, periplasmatic, no gene assigned.
- 2-hydroxy-atorvastatin-acid / ortho-hydroxy-atorvastatin acid [cytosol] -> 2-hydroxy-atorvastatin-acid / ortho-hydroxy-atorvastatin acid [periplasm]. beta-glucuronidase reaction product export 2-hydroxy-atorvastatin-acid / ortho-hydroxy-atorvastatin acid, periplasmatic, no gene assigned.
- 2-hydroxy-atorvastatin-acid / ortho-hydroxy-atorvastatin acid [extracellular space] <-> 2-hydroxy-atorvastatin-acid / ortho-hydroxy-atorvastatin acid [periplasm]. 2-hydroxy-atorvastatin-acid / ortho-hydroxy-atorvastatin acid diffusion extracellular to periplasm, no gene assigned.
- 2-hydroxy-atorvastatin-lactone-glucuronide [extracellular space] <-> 2-hydroxy-atorvastatin-lactone-glucuronide [periplasm]. 2-hydroxy-atorvastatin-lactone-glucuronide diffusion extracellular to periplasm, no gene assigned.
- 2-hydroxy-atorvastatin-lactone-glucuronide [periplasm] + proton [periplasm] -> 2-hydroxy-atorvastatin-lactone-glucuronide [cytosol] + proton [cytosol]. Glucuronate transport in via proton symport 2-hydroxy-atorvastatin-lactone-glucuronide, periplasmatic, no gene assigned.
- 2-hydroxy-atorvastatin-lactone / ortho-hydroxy-atorvastatin lactone [cytosol] -> 2-hydroxy-atorvastatin-lactone / ortho-hydroxy-atorvastatin lactone [periplasm]. beta-glucuronidase reaction product export 2-hydroxy-atorvastatin-lactone / ortho-hydroxy-atorvastatin lactone, periplasmatic, no gene assigned.
- 2-hydroxy-atorvastatin-lactone / ortho-hydroxy-atorvastatin lactone [extracellular space] <-> 2-hydroxy-atorvastatin-lactone / ortho-hydroxy-atorvastatin lactone [periplasm]. 2-hydroxy-atorvastatin-lactone / ortho-hydroxy-atorvastatin lactone diffusion extracellular to periplasm, no gene assigned.
- 2-hydroxy S-ibuprofen-glucuronide [extracellular space] <-> 2-hydroxy S-ibuprofen-glucuronide [periplasm]. 2-hydroxy S-ibuprofen-glucuronide diffusion extracellular to periplasm, no gene assigned.
- 2-hydroxy S-ibuprofen-glucuronide [periplasm] + proton [periplasm] -> 2-hydroxy S-ibuprofen-glucuronide [cytosol] + proton [cytosol]. Glucuronate transport in via proton symport (in),2-hydroxy S-ibuprofen-glucuronide, periplasmatic, no gene assigned.
- 2-hydroxy-S-ibuprofen [cytosol] -> 2-hydroxy-S-ibuprofen [periplasm]. beta-glucuronidase reaction product export,2-hydroxy-S-ibuprofen, periplasmatic, no gene assigned.
- 2-hydroxy-S-ibuprofen [extracellular space] <-> 2-hydroxy-S-ibuprofen [periplasm]. 2-hydroxy-S-ibuprofen diffusion extracellular to periplasm, no gene assigned.
- 2-Hydroxyphenylacetate [extracellular space] <-> 2-Hydroxyphenylacetate [periplasm]. 2-Hydroxyphenylacetate diffusion extracellular to periplasm, no gene assigned.
- 2-Hydroxyphenylacetate [periplasm] + proton [periplasm] <-> 2-Hydroxyphenylacetate [cytosol] + proton [cytosol]. 2-Hydroxyphenylacetate transport in via proton symport reversible, periplasmatic, no gene assigned.
- 2-Oxobutanoate [extracellular space] <-> 2-Oxobutanoate [periplasm]. 2-Oxobutanoate diffusion extracellular to periplasm, no gene assigned.
- 2-Oxobutanoate [periplasm] + proton [periplasm] <-> 2-Oxobutanoate [cytosol] + proton [cytosol]. 2-Oxobutanoate transport via proton symport, reversible, periplasmatic, no gene assigned.
- 2-Hydroxy Carbamazepine Glucuronide [extracellular space] <-> 2-Hydroxy Carbamazepine Glucuronide [periplasm]. 2-Hydroxy Carbamazepine Glucuronide diffusion extracellular to periplasm, no gene assigned.
- 2-Hydroxy Carbamazepine Glucuronide [periplasm] + proton [periplasm] -> 2-Hydroxy Carbamazepine Glucuronide [cytosol] + proton [cytosol]. Glucuronate transport in via proton symport 2-Hydroxy Carbamazepine Glucuronide, periplasmatic, no gene assigned.
- 2-Hydroxycarbamazepine [cytosol] -> 2-Hydroxycarbamazepine [periplasm]. beta-glucuronidase reaction product export 2-Hydroxycarbamazepine, periplasmatic, no gene assigned.
- 2-Hydroxycarbamazepine [extracellular space] <-> 2-Hydroxycarbamazepine [periplasm]. 2-Hydroxycarbamazepine diffusion extracellular to periplasm, no gene assigned.
- 2-Hydroxymetronidazole Glucuronide [extracellular space] <-> 2-Hydroxymetronidazole Glucuronide [periplasm]. 2-Hydroxymetronidazole Glucuronide diffusion extracellular to periplasm, no gene assigned.
- 2-Hydroxymetronidazole Glucuronide [periplasm] + proton [periplasm] -> 2-Hydroxymetronidazole Glucuronide [cytosol] + proton [cytosol]. Glucuronate transport in via proton symport 2-Hydroxymetronidazole Glucuronide, periplasmatic, no gene assigned.
- 2-Hydroxymetronidazole [cytosol] -> 2-Hydroxymetronidazole [periplasm]. beta-glucuronidase reaction product export 2-Hydroxymetronidazole, periplasmatic, no gene assigned.
- 2-Hydroxymetronidazole [extracellular space] <-> 2-Hydroxymetronidazole [periplasm]. 2-Hydroxymetronidazole diffusion extracellular to periplasm, no gene assigned.
- L-dopa [extracellular space] <-> L-dopa [periplasm]. L-dopa diffusion extracellular to periplasm, no gene assigned.
- L-dopa [periplasm] + Dopamine [cytosol] <-> L-dopa [cytosol] + Dopamine [periplasm]. L-Dopa/Dopamine antiport, periplasmatic, no gene assigned.
- Dopamine [extracellular space] <-> Dopamine [periplasm]. Dopamine diffusion extracellular to periplasm, no gene assigned.
- 3-hydroxy S-ibuprofen-glucuronide [extracellular space] <-> 3-hydroxy S-ibuprofen-glucuronide [periplasm]. 3-hydroxy S-ibuprofen-glucuronide diffusion extracellular to periplasm, no gene assigned.
- 3-hydroxy S-ibuprofen-glucuronide [periplasm] + proton [periplasm] -> 3-hydroxy S-ibuprofen-glucuronide [cytosol] + proton [cytosol]. Glucuronate transport in via proton symport (in),3-hydroxy S-ibuprofen-glucuronide, periplasmatic, no gene assigned.
- 3-hydroxy S-ibuprofen [cytosol] -> 3-hydroxy S-ibuprofen [periplasm]. beta-glucuronidase reaction product export,3-hydroxy S-ibuprofen, periplasmatic, no gene assigned.
- 3-hydroxy S-ibuprofen [extracellular space] <-> 3-hydroxy S-ibuprofen [periplasm]. 3-hydroxy S-ibuprofen diffusion extracellular to periplasm, no gene assigned.
- 3-methoxy-acetaminophen [cytosol] -> 3-methoxy-acetaminophen [periplasm]. beta-glucuronidase reaction product export 3-methoxy-acetaminophen, periplasmatic, no gene assigned.
- 3-methoxy-acetaminophen [extracellular space] <-> 3-methoxy-acetaminophen [periplasm]. 3-methoxy-acetaminophen diffusion extracellular to periplasm, no gene assigned.
- 3-Hydroxy Carbamazepine Glucuronide [extracellular space] <-> 3-Hydroxy Carbamazepine Glucuronide [periplasm]. 3-Hydroxy Carbamazepine Glucuronide diffusion extracellular to periplasm, no gene assigned.
- 3-Hydroxy Carbamazepine Glucuronide [periplasm] + proton [periplasm] -> 3-Hydroxy Carbamazepine Glucuronide [cytosol] + proton [cytosol]. Glucuronate transport in via proton symport 3-Hydroxy Carbamazepine Glucuronide, periplasmatic, no gene assigned.
- 3-Hydroxycarbamazepine [cytosol] -> 3-Hydroxycarbamazepine [periplasm]. beta-glucuronidase reaction product export 3-Hydroxycarbamazepine, periplasmatic, no gene assigned.
- 3-Hydroxycarbamazepine [extracellular space] <-> 3-Hydroxycarbamazepine [periplasm]. 3-Hydroxycarbamazepine diffusion extracellular to periplasm, no gene assigned.
- 3-Hydroxydesloratadine Glucuronide [extracellular space] <-> 3-Hydroxydesloratadine Glucuronide [periplasm]. 3-Hydroxydesloratadine Glucuronide diffusion extracellular to periplasm, no gene assigned.
- 3-Hydroxydesloratadine Glucuronide [periplasm] + proton [periplasm] -> 3-Hydroxydesloratadine Glucuronide [cytosol] + proton [cytosol]. Glucuronate transport in via proton symport 3-Hydroxydesloratadine Glucuronide, periplasmatic, no gene assigned.
- 3-Hydroxydesloratadine [cytosol] -> 3-Hydroxydesloratadine [periplasm]. beta-glucuronidase reaction product export 3-Hydroxydesloratadine, periplasmatic, no gene assigned.
- 3-Hydroxydesloratadine [extracellular space] <-> 3-Hydroxydesloratadine [periplasm]. 3-Hydroxydesloratadine diffusion extracellular to periplasm, no gene assigned.
- 3-Hydroxy N-Desethylamiodarone Glucuronide (3-Hydroxy_MDEA_Glc) (M15) [extracellular space] <-> 3-Hydroxy N-Desethylamiodarone Glucuronide (3-Hydroxy_MDEA_Glc) (M15) [periplasm]. 3-Hydroxy N-Desethylamiodarone Glucuronide (3-Hydroxy_MDEA_Glc) (M15) diffusion extracellular to periplasm, no gene assigned.
- 3-Hydroxy N-Desethylamiodarone Glucuronide (3-Hydroxy_MDEA_Glc) (M15) [periplasm] + proton [periplasm] -> 3-Hydroxy N-Desethylamiodarone Glucuronide (3-Hydroxy_MDEA_Glc) (M15) [cytosol] + proton [cytosol]. Glucuronate transport in via proton symport 3-Hydroxy N-Desethylamiodarone Glucuronide (3-Hydroxy_MDEA_Glc) (M15), periplasmatic, no gene assigned.
- 3-Hydroxy N-Desethylamiodarone (3-Hydroxy_MDEA) (M8) [cytosol] -> 3-Hydroxy N-Desethylamiodarone (3-Hydroxy_MDEA) (M8) [periplasm]. beta-glucuronidase reaction product export 3-Hydroxy N-Desethylamiodarone (3-Hydroxy_MDEA) (M8), periplasmatic, no gene assigned.
- 3-Hydroxy N-Desethylamiodarone (3-Hydroxy_MDEA) (M8) [extracellular space] <-> 3-Hydroxy N-Desethylamiodarone (3-Hydroxy_MDEA) (M8) [periplasm]. 3-Hydroxy N-Desethylamiodarone (3-Hydroxy_MDEA) (M8) diffusion extracellular to periplasm, no gene assigned.
- 3-Hydroxymorphinan O-Glucuronide [extracellular space] <-> 3-Hydroxymorphinan O-Glucuronide [periplasm]. 3-Hydroxymorphinan O-Glucuronide diffusion extracellular to periplasm, no gene assigned.
- 3-Hydroxymorphinan O-Glucuronide [periplasm] + proton [periplasm] -> 3-Hydroxymorphinan O-Glucuronide [cytosol] + proton [cytosol]. Glucuronate transport in via proton symport 3-Hydroxymorphinan O-Glucuronide, periplasmatic, no gene assigned.
- 3-Hydroxymorphinan [cytosol] -> 3-Hydroxymorphinan [periplasm]. beta-glucuronidase reaction product export 3-Hydroxymorphinan, periplasmatic, no gene assigned.
- 3-Hydroxymorphinan [extracellular space] <-> 3-Hydroxymorphinan [periplasm]. 3-Hydroxymorphinan diffusion extracellular to periplasm, no gene assigned.
- 4-Aminobutanoate [extracellular space] <-> 4-Aminobutanoate [periplasm]. 4-Aminobutanoate diffusion extracellular to periplasm, no gene assigned.
- 4-Aminobutanoate [periplasm] + proton [periplasm] -> 4-Aminobutanoate [cytosol] + proton [cytosol]. 4-aminobutyrate reversible transport in via proton symport, irreversible, periplasmatic, no gene assigned.
- 4-Aminobutanoate [cytosol] + L-glutamate [periplasm] <-> 4-Aminobutanoate [periplasm] + L-glutamate [cytosol]. 4-aminobutyrate/glutamate antiport, periplasmatic, no gene assigned.
- 4-Aminobenzoate [extracellular space] <-> 4-Aminobenzoate [periplasm]. 4-Aminobenzoate diffusion extracellular to periplasm, no gene assigned.
- 4-Aminobenzoate [periplasm] + proton [periplasm] -> 4-Aminobenzoate [cytosol] + proton [cytosol]. 4-aminobenzoic acid transport via proton symport, periplasmatic, no gene assigned.
- 4-Dehydroxytempol 1-O-Glucuronide [extracellular space] <-> 4-Dehydroxytempol 1-O-Glucuronide [periplasm]. 4-Dehydroxytempol 1-O-Glucuronide diffusion extracellular to periplasm, no gene assigned.
- 4-Dehydroxytempol 1-O-Glucuronide [periplasm] + proton [periplasm] -> 4-Dehydroxytempol 1-O-Glucuronide [cytosol] + proton [cytosol]. Glucuronate transport in via proton symport 4-Dehydroxytempol 1-O-Glucuronide, periplasmatic, no gene assigned.
- 4-Dehydroxytempol [cytosol] -> 4-Dehydroxytempol [periplasm]. beta-glucuronidase reaction product export 4-Dehydroxytempol, periplasmatic, no gene assigned.
- 4-Dehydroxytempol [extracellular space] <-> 4-Dehydroxytempol [periplasm]. 4-Dehydroxytempol diffusion extracellular to periplasm, no gene assigned.
- 4-OH-midazolam-glucuronide [extracellular space] <-> 4-OH-midazolam-glucuronide [periplasm]. 4-OH-midazolam-glucuronide diffusion extracellular to periplasm, no gene assigned.
- 4-OH-midazolam-glucuronide [periplasm] + proton [periplasm] -> 4-OH-midazolam-glucuronide [cytosol] + proton [cytosol]. Glucuronate transport in via proton symport 4-OH-midazolam-glucuronide, periplasmatic, no gene assigned.
- (4-hydroxyphenyl)acetaldehyde [extracellular space] <-> (4-hydroxyphenyl)acetaldehyde [periplasm]. (4-hydroxyphenyl)acetaldehyde diffusion extracellular to periplasm, no gene assigned.
- (4-hydroxyphenyl)acetaldehyde [periplasm] + proton [periplasm] <-> (4-hydroxyphenyl)acetaldehyde [cytosol] + proton [cytosol]. (4-hydroxyphenyl)acetaldehyde transport in via proton symport reversible, periplasmatic, no gene assigned.
- 4-OH-midazolam [cytosol] -> 4-OH-midazolam [periplasm]. beta-glucuronidase reaction product export 4-OH-midazolam, periplasmatic, no gene assigned.
- 4-OH-midazolam [extracellular space] <-> 4-OH-midazolam [periplasm]. 4-OH-midazolam diffusion extracellular to periplasm, no gene assigned.
- 4-Hydroxydiclofenac Glucuronide [extracellular space] <-> 4-Hydroxydiclofenac Glucuronide [periplasm]. 4-Hydroxydiclofenac Glucuronide diffusion extracellular to periplasm, no gene assigned.
- 4-Hydroxydiclofenac Glucuronide [periplasm] + proton [periplasm] -> 4-Hydroxydiclofenac Glucuronide [cytosol] + proton [cytosol]. Glucuronate transport in via proton symport 4-Hydroxydiclofenac Glucuronide, periplasmatic, no gene assigned.
- 4-Hydroxydiclofenac [cytosol] -> 4-Hydroxydiclofenac [periplasm]. beta-glucuronidase reaction product export 4-Hydroxydiclofenac, periplasmatic, no gene assigned.
- 4-Hydroxydiclofenac [extracellular space] <-> 4-Hydroxydiclofenac [periplasm]. 4-Hydroxydiclofenac diffusion extracellular to periplasm, no gene assigned.
- 4-Hydroxybenzyl Ketoprofen Glucuronide [extracellular space] <-> 4-Hydroxybenzyl Ketoprofen Glucuronide [periplasm]. 4-Hydroxybenzyl Ketoprofen Glucuronide diffusion extracellular to periplasm, no gene assigned.
- 4-Hydroxybenzyl Ketoprofen Glucuronide [periplasm] + proton [periplasm] -> 4-Hydroxybenzyl Ketoprofen Glucuronide [cytosol] + proton [cytosol]. Glucuronate transport in via proton symport 4-Hydroxybenzyl Ketoprofen Glucuronide, periplasmatic, no gene assigned.
- 4-Hydroxybenzyl Ketoprofen [cytosol] -> 4-Hydroxybenzyl Ketoprofen [periplasm]. beta-glucuronidase reaction product export 4-Hydroxybenzyl Ketoprofen, periplasmatic, no gene assigned.
- 4-Hydroxybenzyl Ketoprofen [extracellular space] <-> 4-Hydroxybenzyl Ketoprofen [periplasm]. 4-Hydroxybenzyl Ketoprofen diffusion extracellular to periplasm, no gene assigned.
- 4-Hydroxy Levamisole Glucuronide [extracellular space] <-> 4-Hydroxy Levamisole Glucuronide [periplasm]. 4-Hydroxy Levamisole Glucuronide diffusion extracellular to periplasm, no gene assigned.
- 4-Hydroxy Levamisole Glucuronide [periplasm] + proton [periplasm] -> 4-Hydroxy Levamisole Glucuronide [cytosol] + proton [cytosol]. Glucuronate transport in via proton symport 4-Hydroxy Levamisole Glucuronide, periplasmatic, no gene assigned.
- 4-Hydroxy Levamisole (M1) [cytosol] -> 4-Hydroxy Levamisole (M1) [periplasm]. beta-glucuronidase reaction product export 4-Hydroxy Levamisole (M1), periplasmatic, no gene assigned.
- 4-Hydroxy Levamisole (M1) [extracellular space] <-> 4-Hydroxy Levamisole (M1) [periplasm]. 4-Hydroxy Levamisole (M1) diffusion extracellular to periplasm, no gene assigned.
- 4-Hydroxymethamphetamine Glucuronide [extracellular space] <-> 4-Hydroxymethamphetamine Glucuronide [periplasm]. 4-Hydroxymethamphetamine Glucuronide diffusion extracellular to periplasm, no gene assigned.
- 4-Hydroxymethamphetamine Glucuronide [periplasm] + proton [periplasm] -> 4-Hydroxymethamphetamine Glucuronide [cytosol] + proton [cytosol]. Glucuronate transport in via proton symport 4-Hydroxymethamphetamine Glucuronide, periplasmatic, no gene assigned.
- 4-Hydroxymethamphetamine [cytosol] -> 4-Hydroxymethamphetamine [periplasm]. beta-glucuronidase reaction product export 4-Hydroxymethamphetamine, periplasmatic, no gene assigned.
- 4-Hydroxymethamphetamine [extracellular space] <-> 4-Hydroxymethamphetamine [periplasm]. 4-Hydroxymethamphetamine diffusion extracellular to periplasm, no gene assigned.
- 4-Hydroxypropranolol Glucuronide [extracellular space] <-> 4-Hydroxypropranolol Glucuronide [periplasm]. 4-Hydroxypropranolol Glucuronide diffusion extracellular to periplasm, no gene assigned.
- 4-Hydroxypropranolol Glucuronide [periplasm] + proton [periplasm] -> 4-Hydroxypropranolol Glucuronide [cytosol] + proton [cytosol]. Glucuronate transport in via proton symport 4-Hydroxypropranolol Glucuronide, periplasmatic, no gene assigned.
- 4-Hydroxypropanolol [cytosol] -> 4-Hydroxypropanolol [periplasm]. beta-glucuronidase reaction product export 4-Hydroxypropanolol, periplasmatic, no gene assigned.
- 4-Hydroxypropanolol [extracellular space] <-> 4-Hydroxypropanolol [periplasm]. 4-Hydroxypropanolol diffusion extracellular to periplasm, no gene assigned.
- 4-Hydroxy Triazolam Glucuronide [extracellular space] <-> 4-Hydroxy Triazolam Glucuronide [periplasm]. 4-Hydroxy Triazolam Glucuronide diffusion extracellular to periplasm, no gene assigned.
- 4-Hydroxy Triazolam Glucuronide [periplasm] + proton [periplasm] -> 4-Hydroxy Triazolam Glucuronide [cytosol] + proton [cytosol]. Glucuronate transport in via proton symport 4-Hydroxy Triazolam Glucuronide, periplasmatic, no gene assigned.
- 4-Hydroxytriazolam [cytosol] -> 4-Hydroxytriazolam [periplasm]. beta-glucuronidase reaction product export 4-Hydroxytriazolam, periplasmatic, no gene assigned.
- 4-Hydroxytriazolam [extracellular space] <-> 4-Hydroxytriazolam [periplasm]. 4-Hydroxytriazolam diffusion extracellular to periplasm, no gene assigned.
- 4-Hydroxyvoriconazole Glucuronide [extracellular space] <-> 4-Hydroxyvoriconazole Glucuronide [periplasm]. 4-Hydroxyvoriconazole Glucuronide diffusion extracellular to periplasm, no gene assigned.
- 4-Hydroxyvoriconazole Glucuronide [periplasm] + proton [periplasm] -> 4-Hydroxyvoriconazole Glucuronide [cytosol] + proton [cytosol]. Glucuronate transport in via proton symport 4-Hydroxyvoriconazole Glucuronide, periplasmatic, no gene assigned.
- 4-Hydroxyvoriconazole [cytosol] -> 4-Hydroxyvoriconazole [periplasm]. beta-glucuronidase reaction product export 4-Hydroxyvoriconazole, periplasmatic, no gene assigned.
- 4-Hydroxyvoriconazole [extracellular space] <-> 4-Hydroxyvoriconazole [periplasm]. 4-Hydroxyvoriconazole diffusion extracellular to periplasm, no gene assigned.
- 5-Aminosalicylic Acid (Mesalamine) [extracellular space] <-> 5-Aminosalicylic Acid (Mesalamine) [periplasm]. 5-aminosalicylic acid (Mesalamine) diffusion extracellular to periplasm, no gene assigned.
- 5-Aminosalicylic Acid (Mesalamine) [periplasm] <-> 5-Aminosalicylic Acid (Mesalamine) [cytosol]. 5-aminosalicylic acid permease, periplasmatic, no gene assigned.
- 5-Fluorouracil [extracellular space] <-> 5-Fluorouracil [periplasm]. 5-Fluorouracil diffusion extracellular to periplasm, no gene assigned.
- 5-Fluorouracil [periplasm] <-> 5-Fluorouracil [cytosol]. 5-Fluorouracil transport via Faciliated Diffusion, periplasmatic, no gene assigned.
- 5-Methylthioadenosine [extracellular space] <-> 5-Methylthioadenosine [periplasm]. 5-Methylthioadenosine diffusion extracellular to periplasm, no gene assigned.
- 5-Methylthioadenosine [periplasm] <-> 5-Methylthioadenosine [cytosol]. Transport of 5-S-Methyl-5-Thioadenosine, periplasmatic, no gene assigned.
- 5-Methyltetrahydrofolate [extracellular space] <-> 5-Methyltetrahydrofolate [periplasm]. 5-Methyltetrahydrofolate diffusion extracellular to periplasm, no gene assigned.
- 5-hydroxy-fluvastatin-glucuronide [extracellular space] <-> 5-hydroxy-fluvastatin-glucuronide [periplasm]. 5-hydroxy-fluvastatin-glucuronide diffusion extracellular to periplasm, no gene assigned.
- 5-hydroxy-fluvastatin-glucuronide [periplasm] + proton [periplasm] -> 5-hydroxy-fluvastatin-glucuronide [cytosol] + proton [cytosol]. Glucuronate transport in via proton symport 5-hydroxy-fluvastatin-glucuronide, periplasmatic, no gene assigned.
- 5-hydroxy-fluvastatin [cytosol] -> 5-hydroxy-fluvastatin [periplasm]. beta-glucuronidase reaction product export 5-hydroxy-fluvastatin, periplasmatic, no gene assigned.
- 5-hydroxy-fluvastatin [extracellular space] <-> 5-hydroxy-fluvastatin [periplasm]. 5-hydroxy-fluvastatin diffusion extracellular to periplasm, no gene assigned.
- 5-Hydroxy-Sulfapyridine-O-Glucuronide [extracellular space] <-> 5-Hydroxy-Sulfapyridine-O-Glucuronide [periplasm]. 5-Hydroxy-Sulfapyridine-O-Glucuronide diffusion extracellular to periplasm, no gene assigned.
- 5-Hydroxy-Sulfapyridine-O-Glucuronide [periplasm] + proton [periplasm] -> 5-Hydroxy-Sulfapyridine-O-Glucuronide [cytosol] + proton [cytosol]. Glucuronate transport in via proton symport 5-Hydroxy-Sulfapyridine-O-Glucuronide, periplasmatic, no gene assigned.
- 5-Hydroxy-Sulfapyridine [cytosol] -> 5-Hydroxy-Sulfapyridine [periplasm]. beta-glucuronidase reaction product export 5-Hydroxy-Sulfapyridine, periplasmatic, no gene assigned.
- 5-Hydroxy-Sulfapyridine [extracellular space] <-> 5-Hydroxy-Sulfapyridine [periplasm]. 5-Hydroxy-Sulfapyridine diffusion extracellular to periplasm, no gene assigned.
- 6-beta-OH-gliclazide-glucuronide [extracellular space] <-> 6-beta-OH-gliclazide-glucuronide [periplasm]. 6-beta-OH-gliclazide-glucuronide diffusion extracellular to periplasm, no gene assigned.
- 6-beta-OH-gliclazide-glucuronide [periplasm] + proton [periplasm] -> 6-beta-OH-gliclazide-glucuronide [cytosol] + proton [cytosol]. Glucuronate transport in via proton symport 6-beta-OH-gliclazide-glucuronide, periplasmatic, no gene assigned.
- 6-beta-OH-gliclazide [cytosol] -> 6-beta-OH-gliclazide [periplasm]. beta-glucuronidase reaction product export 6-beta-OH-gliclazide, periplasmatic, no gene assigned.
- 6-beta-OH-gliclazide [extracellular space] <-> 6-beta-OH-gliclazide [periplasm]. 6-beta-OH-gliclazide diffusion extracellular to periplasm, no gene assigned.
- 6-hydroxy-fluvastatin-glucuronide [extracellular space] <-> 6-hydroxy-fluvastatin-glucuronide [periplasm]. 6-hydroxy-fluvastatin-glucuronide diffusion extracellular to periplasm, no gene assigned.
- 6-hydroxy-fluvastatin-glucuronide [periplasm] + proton [periplasm] -> 6-hydroxy-fluvastatin-glucuronide [cytosol] + proton [cytosol]. Glucuronate transport in via proton symport 6-hydroxy-fluvastatin-glucuronide, periplasmatic, no gene assigned.
- 6-hydroxy-fluvastatin [cytosol] -> 6-hydroxy-fluvastatin [periplasm]. beta-glucuronidase reaction product export 6-hydroxy-fluvastatin, periplasmatic, no gene assigned.
- 6-hydroxy-fluvastatin [extracellular space] <-> 6-hydroxy-fluvastatin [periplasm]. 6-hydroxy-fluvastatin diffusion extracellular to periplasm, no gene assigned.
- 7-Aminoclonazepam [extracellular space] <-> 7-Aminoclonazepam [periplasm]. 7-Aminoclonazepam diffusion extracellular to periplasm, no gene assigned.
- 7-beta-OH-gliclazide-glucuronide [extracellular space] <-> 7-beta-OH-gliclazide-glucuronide [periplasm]. 7-beta-OH-gliclazide-glucuronide diffusion extracellular to periplasm, no gene assigned.
- 7-beta-OH-gliclazide-glucuronide [periplasm] + proton [periplasm] -> 7-beta-OH-gliclazide-glucuronide [cytosol] + proton [cytosol]. Glucuronate transport in via proton symport (in),7-beta-OH-gliclazide-glucuronide, periplasmatic, no gene assigned.
- 7-beta-OH-gliclazide [cytosol] -> 7-beta-OH-gliclazide [periplasm]. beta-glucuronidase reaction product export,7-beta-OH-gliclazide, periplasmatic, no gene assigned.
- 7-beta-OH-gliclazide [extracellular space] <-> 7-beta-OH-gliclazide [periplasm]. 7-beta-OH-gliclazide diffusion extracellular to periplasm, no gene assigned.
- 7-Dehydrochenodeoxycholate [extracellular space] <-> 7-Dehydrochenodeoxycholate [periplasm]. 7-Dehydrochenodeoxycholate diffusion extracellular to periplasm, no gene assigned.
- 3alpha,12alpha-Dihydroxy-7-oxo-5beta-cholanate [extracellular space] <-> 3alpha,12alpha-Dihydroxy-7-oxo-5beta-cholanate [periplasm]. 3alpha,12alpha-Dihydroxy-7-oxo-5beta-cholanate diffusion extracellular to periplasm, no gene assigned.
- 3alpha,12alpha-Dihydroxy-7-oxo-5beta-cholanate [periplasm] + proton [periplasm] <-> 3alpha,12alpha-Dihydroxy-7-oxo-5beta-cholanate [cytosol] + proton [cytosol]. Bile acid transport, 7-Dehydrocholate, periplasmatic, no gene assigned.
- 7-hydroxy-Efavirenz Glucuronide [extracellular space] <-> 7-hydroxy-Efavirenz Glucuronide [periplasm]. 7-hydroxy-Efavirenz Glucuronide diffusion extracellular to periplasm, no gene assigned.
- 7-hydroxy-Efavirenz Glucuronide [periplasm] + proton [periplasm] -> 7-hydroxy-Efavirenz Glucuronide [cytosol] + proton [cytosol]. Glucuronate transport in via proton symport 7-hydroxy-Efavirenz Glucuronide, periplasmatic, no gene assigned.
- 7-hydroxy-Efavirenz [cytosol] -> 7-hydroxy-Efavirenz [periplasm]. beta-glucuronidase reaction product export 7-hydroxy-Efavirenz, periplasmatic, no gene assigned.
- 7-hydroxy-Efavirenz [extracellular space] <-> 7-hydroxy-Efavirenz [periplasm]. 7-hydroxy-Efavirenz diffusion extracellular to periplasm, no gene assigned.
- 8,14-Dihydroxyefavirenz Glucuronide [extracellular space] <-> 8,14-Dihydroxyefavirenz Glucuronide [periplasm]. 8,14-Dihydroxyefavirenz Glucuronide diffusion extracellular to periplasm, no gene assigned.
- 8,14-Dihydroxyefavirenz Glucuronide [periplasm] + proton [periplasm] -> 8,14-Dihydroxyefavirenz Glucuronide [cytosol] + proton [cytosol]. Glucuronate transport in via proton symport 8 14-Dihydroxyefavirenz Glucuronide, periplasmatic, no gene assigned.
- 8,14-Dihydroxyefavirenz [cytosol] -> 8,14-Dihydroxyefavirenz [periplasm]. beta-glucuronidase reaction product export 8 14-Dihydroxyefavirenz, periplasmatic, no gene assigned.
- 8,14-Dihydroxyefavirenz [extracellular space] <-> 8,14-Dihydroxyefavirenz [periplasm]. 8,14-Dihydroxyefavirenz diffusion extracellular to periplasm, no gene assigned.
- 8-hydroxy-Efavirenz Glucuronide [extracellular space] <-> 8-hydroxy-Efavirenz Glucuronide [periplasm]. 8-hydroxy-Efavirenz Glucuronide diffusion extracellular to periplasm, no gene assigned.
- 8-hydroxy-Efavirenz Glucuronide [periplasm] + proton [periplasm] -> 8-hydroxy-Efavirenz Glucuronide [cytosol] + proton [cytosol]. Glucuronate transport in via proton symport 8-hydroxy-Efavirenz Glucuronide, periplasmatic, no gene assigned.
- 8-hydroxy-Efavirenz [cytosol] -> 8-hydroxy-Efavirenz [periplasm]. beta-glucuronidase reaction product export 8-hydroxy-Efavirenz, periplasmatic, no gene assigned.
- 8-hydroxy-Efavirenz [extracellular space] <-> 8-hydroxy-Efavirenz [periplasm]. 8-hydroxy-Efavirenz diffusion extracellular to periplasm, no gene assigned.
- N-Acetyl-5-Aminosalicylic Acid [cytosol] <-> N-Acetyl-5-Aminosalicylic Acid [periplasm]. N-Acetyl-5-Aminosalicylic Acid permease, periplasmatic, no gene assigned.
- N-Acetyl-5-Aminosalicylic Acid [extracellular space] <-> N-Acetyl-5-Aminosalicylic Acid [periplasm]. N-Acetyl-5-Aminosalicylic Acid diffusion extracellular to periplasm, no gene assigned.
- Acetoacetate [extracellular space] <-> Acetoacetate [periplasm]. acetoacetate diffusion extracellular to periplasm, no gene assigned.
- Acetoacetate [periplasm] + proton [periplasm] <-> Acetoacetate [cytosol] + proton [cytosol]. Acetoacetate Transport via Proton Symport, periplasmatic, no gene assigned.
- Acetaldehyde [extracellular space] <-> Acetaldehyde [periplasm]. acetaldehyde diffusion extracellular to periplasm, no gene assigned.
- Acetaldehyde [periplasm] <-> Acetaldehyde [cytosol]. Acetaldehyde Reversible Transport, periplasmatic, no gene assigned.
- N-acetyl-D-glucosamine [extracellular space] <-> N-acetyl-D-glucosamine [periplasm]. N-acetyl-D-glucosamine diffusion extracellular to periplasm, no gene assigned.
- N-acetyl-D-glucosamine [periplasm] + Phosphoenolpyruvate [cytosol] -> N-acetyl-D-glucosamine 6-phosphate(2-) [cytosol] + Pyruvate [cytosol]. N-Acetyl-D-glucosamine transport via PEP:Pyr PTS, periplasmatic, no gene assigned.
- N-Acetylisoniazid [cytosol] <-> N-Acetylisoniazid [periplasm]. N-Acetylisoniazid permease, periplasmatic, no gene assigned.
- N-Acetylisoniazid [extracellular space] <-> N-Acetylisoniazid [periplasm]. N-Acetylisoniazid diffusion extracellular to periplasm, no gene assigned.
- Acetaminophen glucuronide [extracellular space] <-> Acetaminophen glucuronide [periplasm]. Acetaminophen glucuronide diffusion extracellular to periplasm, no gene assigned.
- Acetaminophen glucuronide [periplasm] + proton [periplasm] -> Acetaminophen glucuronide [cytosol] + proton [cytosol]. Glucuronate transport in via proton symport Acetaminophen glucuronide, periplasmatic, no gene assigned.
- Acetaminophen Glucuronide [extracellular space] <-> Acetaminophen Glucuronide [periplasm]. Acetaminophen Glucuronide diffusion extracellular to periplasm, no gene assigned.
- Acetaminophen Glucuronide [periplasm] + proton [periplasm] -> Acetaminophen Glucuronide [cytosol] + proton [cytosol]. Glucuronate transport in via proton symport Acetaminophen Glucuronide, periplasmatic, no gene assigned.
- acetaminophen/ paracetamol [cytosol] -> acetaminophen/ paracetamol [periplasm]. beta-glucuronidase reaction product export Acetaminophen, periplasmatic, no gene assigned.
- acetaminophen/ paracetamol [extracellular space] <-> acetaminophen/ paracetamol [periplasm]. acetaminophen/ paracetamol diffusion extracellular to periplasm, no gene assigned.
- Acetyl 4-Aminobenzoylglycine Glucuronide [extracellular space] <-> Acetyl 4-Aminobenzoylglycine Glucuronide [periplasm]. Acetyl 4-Aminobenzoylglycine Glucuronide diffusion extracellular to periplasm, no gene assigned.
- Acetyl 4-Aminobenzoylglycine Glucuronide [periplasm] + proton [periplasm] -> Acetyl 4-Aminobenzoylglycine Glucuronide [cytosol] + proton [cytosol]. Glucuronate transport in via proton symport Acetyl 4-Aminobenzoylglycine Glucuronide, periplasmatic, no gene assigned.
- Acetyl 4-Aminobenzoylglycine [cytosol] -> Acetyl 4-Aminobenzoylglycine [periplasm]. beta-glucuronidase reaction product export Acetyl 4-Aminobenzoylglycine, periplasmatic, no gene assigned.
- Acetyl 4-Aminobenzoylglycine [extracellular space] <-> Acetyl 4-Aminobenzoylglycine [periplasm]. Acetyl 4-Aminobenzoylglycine diffusion extracellular to periplasm, no gene assigned.
- Acetate [extracellular space] <-> Acetate [periplasm]. acetate diffusion extracellular to periplasm, no gene assigned.
- Acetate [periplasm] <-> Acetate [cytosol]. acetate transporter, periplasmatic, no gene assigned.
- Adenosine [extracellular space] <-> Adenosine [periplasm]. Adenosine diffusion extracellular to periplasm, no gene assigned.
- Adenosine [periplasm] + proton [periplasm] <-> Adenosine [cytosol] + proton [cytosol]. Adenosine Transport Cnt3, periplasmatic, no gene assigned.
- Adenosylcobalamin [extracellular space] <-> Adenosylcobalamin [periplasm]. Adenosylcobalamin diffusion extracellular to periplasm, no gene assigned.
- Adenosylcobalamin [periplasm] + ATP [cytosol] + Water [cytosol] -> Adenosylcobalamin [cytosol] + ADP [cytosol] + proton [cytosol] + hydrogenphosphate [cytosol]. Adenosylcobalamin transport via ABC system, periplasmatic, no gene assigned.
- Adenosylcobalamin [cytosol] -> Adenosylcobalamin [periplasm]. Release of B12 by SIMPle Diffusion, periplasmatic, no gene assigned.
- 2-Oxoglutarate [extracellular space] <-> 2-Oxoglutarate [periplasm]. 2-Oxoglutarate diffusion extracellular to periplasm, no gene assigned.
- 2-Oxoglutarate [periplasm] + proton [periplasm] <-> 2-Oxoglutarate [cytosol] + proton [cytosol]. 2-oxoglutarate reversible transport via symport, periplasmatic, no gene assigned.